Carbohydrates and related molecules in Lactobacillus buchneri CD034
Subsystem of EMBL GEMs Lactobacillus buchneri CD034, a genome-scale metabolic model of Lactobacillus buchneri CD034. It holds 9 reactions and 9 genes.
The model file names no subsystems; reactions are grouped by the subsystem or pathway that their identifiers have in BiGG, VMH, KEGG or MetaCyc, so a group may be only a fragment of its pathway.

1. Arabinose reductase (ARABRr), EC 1.1.1.2, 1.1.1.21
   L-Arabinose + H+ + NADPH ⇌ NADP+ + L Arabinitol  (cytosol)
   Genes: KE627_RS08475 or WP_044502721.1

2. Glucarate dehydratase (GLCRD_1), EC 4.2.1.40
   D-Glucarate → H2O + 5 Dehydro 4 deoxy D glucarate  (cytosol)
   Genes: WP_014939082.1

3. 5 dehydro 4 deoxyglucarate aldolase (GLCRAL_1), EC 4.1.2.20
   5 Dehydro 4 deoxy D glucarate → Pyruvate + 2 Hydroxy 3 oxopropanoate  (cytosol)

4. 2 hydroxy 3 oxopropionate reductase  NAD (HOXPRx), EC 1.1.1, 1.1.1.60
   (R)-Glycerate + NAD+ ⇌ H+ + NADH + 2 Hydroxy 3 oxopropanoate  (cytosol)
   Genes: WP_014939599.1

5. Glyoxalate carboligase (GLXCBL), EC 4.1.1.47
   2 Glyoxylate + H+ → CO2 + 2 Hydroxy 3 oxopropanoate  (cytosol)
   Genes: WP_014939235.1

6. Gluconokinase (GNKr), EC 2.7.1.12
   ATP + D Gluconate → 6-Phospho-D-gluconate + ADP + H+  (cytosol)
   Genes: gntK

7. Alpha N arabinofuranosidase (LAAF)
   3 H2O + Alpha L Arabinan → 3 L-Arabinose  (extracellular space)
   Genes: WP_014940531.1

8. Maltodextrin glucosidase  dextrin (MLTG6)
   2 H2O + Dextrin → 2 D-Glucose  (cytosol)
   Genes: WP_014939161.1

9. B phosphoglucomutase (PGMT_B), EC 5.4.2.6
   Beta D glucose 6 phosphate ⇌ Beta D Glucose 1 phosphate  (cytosol)
   Genes: WP_014940078.1

Genes: KE627_RS08475, WP_044502721.1, WP_014939082.1, WP_014939235.1, gntK, WP_014939599.1, WP_014940531.1, WP_014939161.1, WP_014940078.1